1398.0 (lanl/friendlyNets): One carbon pool by folate
Organism: Heyndrickxia coagulans
9 reactions and 7 genes.
The model file names no subsystems; reactions are grouped by the subsystem or pathway that their identifiers have in BiGG, VMH, KEGG or MetaCyc, so a group may be only a fragment of its pathway.

- 5-Methyltetrahydrofolate + NADP <-> 5-10-Methylenetetrahydrofolate + NADPH + H+ in the cytosol. 5-methyltetrahydrofolate:NADP+ oxidoreductase (EC 1.5.1.20), encoded by QJE31649.1.
- NADP + 5-10-Methylenetetrahydrofolate <-> 5-10-Methenyltetrahydrofolate + NADPH in the cytosol. 5,10-methylenetetrahydrofolate:NADP+ oxidoreductase (EC 1.5.1.5), encoded by QJE33147.1.
- H2O + 5-10-Methenyltetrahydrofolate <-> H+ + 10-Formyltetrahydrofolate in the cytosol. 5,10-Methenyltetrahydrofolate 5-hydrolase(decyclizing) (EC 3.5.4.9), encoded by QJE33147.1.
- N-Formyl-GAR + 2 H+ + Tetrahydrofolate <-> GAR + H2O + 5-10-Methenyltetrahydrofolate in the cytosol. rxn03005 (EC 2.1.2.2), encoded by QJE32288.1.
- H2O + 5-10-Methenyltetrahydrofolate <-> H+ + 5-Formyltetrahydrofolate in the cytosol. S-Aminomethyldihydrolipoylprotein:(6S)-tetrahydrofolate aminomethyltransferase (ammonia-forming) (EC 2.1.2.10), encoded by QJE32155.1.
- 5-Formyltetrahydrofolate + ATP -> ADP + Phosphate + 5-10-Methenyltetrahydrofolate in the cytosol. 5-Formyltetrahydrofolate cyclo-ligase (ADP-forming) (EC 6.3.3.2), encoded by QJE33690.1.
- ATP + Formate + Tetrahydrofolate -> ADP + Phosphate + 10-Formyltetrahydrofolate in the cytosol. Formate:tetrahydrofolate ligase (ADP-forming) (EC 6.3.4.3), encoded by QJE33530.1.
- NADP + Tetrahydrofolate <-> NADPH + H+ + Dihydrofolate in the cytosol. 5,6,7,8-Tetrahydrofolate:NADP+ oxidoreductase (EC 1.5.1.3), encoded by QJE33523.1.
- Dihydrofolate + NADP <-> Folate + NADPH + H+ in the cytosol. Dihydrofolate:NADP+ oxidoreductase (EC 1.5.1.3), encoded by QJE33523.1.

Genes: QJE31649.1, QJE33147.1, QJE33690.1, QJE33530.1, QJE32288.1, QJE32155.1, QJE33523.1